Cardiolipin Biosynthesis CL(18:1(9Z)/22:5(4Z,7Z,10Z,13Z,16Z)/14:0/16:0) (SMP0654847)

Organism: Rattus norvegicus
Category: Metabolite Pathway / Metabolic
Propagated by homology from SMP0215912

Description
Cardiolipin (CL) is an important component of the inner mitochondrial membrane where it constitutes about 20% of the total lipid composition. It is essential for the optimal function of numerous enzymes that are involved in mitochondrial energy metabolism (Wikipedia). Cardiolipin biosynthesis occurs mainly in the mitochondria, but there also exists an alternative synthesis route for CDP-diacylglycerol that takes place in the endoplasmic reticulum. This second route may supplement this pathway. All membrane-localized enzymes are coloured dark green in the image. First, dihydroxyacetone phosphate (or glycerone phosphate) from glycolysis is used by the cytosolic enzyme glycerol-3-phosphate dehydrogenase [NAD(+)] to synthesize sn-glycerol 3-phosphate. Second, the mitochondrial outer membrane enzyme glycerol-3-phosphate acyltransferase esterifies an acyl-group to the sn-1 position of sn-glycerol 3-phosphate to form 1-acyl-sn-glycerol 3-phosphate (lysophosphatidic acid or LPA). Third, the enzyme 1-acyl-sn-glycerol-3-phosphate acyltransferase converts LPA into phosphatidic acid (PA or 1,2-diacyl-sn-glycerol 3-phosphate) by esterifying an acyl-group to the sn-2 position of the glycerol backbone. PA is then transferred to the inner mitochondrial membrane to continue cardiolipin synthesis. Fourth, magnesium-dependent phosphatidate cytidylyltransferase catalyzes the conversion of PA into CDP-diacylglycerol. Fifth, CDP-diacylglycerol--glycerol-3-phosphate 3-phosphatidyltransferase synthesizes phosphatidylglycerophosphate (PGP). Sixth, phosphatidylglycerophosphatase and protein-tyrosine phosphatase dephosphorylates PGP to form phosphatidylglycerol (PG). Last, cardiolipin synthase catalyzes the synthesis of cardiolipin by transferring a phosphatidyl group from a second CDP-diacylglycerol to PG. It requires a divalent metal cation cofactor.

References
PMID 15057822, PMID 22673903, PMID 15489334, PMID 15632090